EMBL GEMs Alistipes putredinis DSM 17216: Exchange and demand reactions
Organism: Alistipes putredinis DSM 17216
87 reactions.

Boundary reactions, extracellular space, both ways: H2O; H+; 2-Phosphoglycolate; 3,4-Dihydroxybenzoate; 3'-AMP; 3-Methylbutanoic acid; L-alanine-D-glutamate-meso-2,6-diaminoheptanedioate; 4 Hydroxyphenylacetic acid C8H8O3; Chloride; Dextrin; 4-Aminobutanoate; Acetaldehyde; Phosphate; Adenosine; Inosine; Ammonium; Adenine; D-Alanyl-D-alanine; L-Asparagine; L-Glutamine; L-Arginine; Cys-Gly; N-Acetyl-D-glucosamine(anhydrous)N-Acetylmuramic acid; D Arabinose; Fe3+; L-Phenylalanine; Potassium; L-Proline; Butanesulfonate; Butyrate (n-C4:0); Benzoate; Calcium; Magnesium; Mn2+; Co2+; Zinc; CO2; Cu2+; O2; L-Glutamate; Cytidine; Deoxyadenosine; Deoxyinosine; Deoxycytidine; Deoxyguanosine; Dihydroxyacetone; Deoxyuridine; Ethanolamine; Ethanol; Fe2+; Folate; Sn-Glycero-3-phosphoethanolamine; D-Galactose; Galactitol; D-Glucuronate; Glycogen; Guanosine; Hydrogen sulfide; L-Histidine; L-Isoleucine; Indole; KDO(2)-lipid IV(A); L-alanine-L-glutamate; Maltoheptaose; D-Mannose 6-phosphate; Undecaprenyl diphosphate; Uridine; Undecaprenyl diphosphate galactose-rhamnose-mannose-abequose-acetyl; Phthiocerol dimycocerosate A (Mtb); (R)-Pantothenate; L-Prolinylglycine; D-O-Phosphoserine; Quinate; Sulfate; L-Valine; Raffinose; Spermidine; Urea; Shikimate; D-tartrate; Thymidine; Thymine; Trehalose; Undecaprenyl phosphate; Xanthine; Xanthosine.
Boundary reactions, cytosol, leaves the system: 4-Hydroxy-benzyl alcohol.